One subsystem of Model Exported from COBRA Toolbox (SystemsBioinformatics/pub-data), a genome-scale metabolic model of Lactiplantibacillus plantarum WCFS1: 3 reactions and 3 genes.
The model file names no subsystems; reactions are grouped by the subsystem or pathway that their identifiers have in BiGG, VMH, KEGG or MetaCyc, so a group may be only a fragment of its pathway.

reaction | equation | compartment | EC | gene rule | PMID
dihydoorotic acid dehydrogenase NAD | S Dihydroorotate + NAD+ <=> H + Nicotinamide adenine dinucleotide reduced + Orotate | cytosol | - | COBRAProtein583 [lp_2699] | -
adenylate kinase Inorganic triphosphate | AMP + Inorganic triphosphate <=> ADP + Diphosphate | cytosol | 2.7.4.3 | COBRAProtein594 [lp_1058] | -
CTP synthase NH3 | ATP + Ammonium + UTP => ADP + CTP + 2 H + Phosphate | cytosol | 6.3.4.2 | COBRAProtein1 [lp_0481] | -

Genes: COBRAProtein583, COBRAProtein594, COBRAProtein1

Subsystem: Nucleotide Metabolism